One subsystem of AGORA2 Streptococcus agalactiae GB00111, a genome-scale metabolic model of Streptococcus agalactiae GB00111, version 2.01: 4 reactions and 6 genes.

1. Retinol Dehydrogenase (All-Trans), EC 1.1.1.1, 1.1.1.105
   Nicotinamide adenine dinucleotide + All-trans-Retinol ⇌ proton + Nicotinamide adenine dinucleotide - reduced + All-trans-Retinal  (cytosol)
   Genes: SAG0311_RS117940 or QOR44_RS07990 or SAG0311_RS117935
   Rhea 21287; KEGG R02124; MetaNetX MNXR103439

2. Retinol Isomerase (11-Cis), EC 5.2.1.7
   All-trans-Retinol ⇌ 11-cis-retinol  (cytosol)
   Genes: tpiA
   MetaNetX MNXR104002

3. Long-Chain-Alcohol O-Fatty-Acyltransferase, EC 2.3.1.75, 2.3.1.76, 2.3.1.135
   Palmitoyl-CoA (n-C16:0CoA) + 11-cis-retinol ⇌ 11-Cis-Retinyl-Palmitate + Coenzyme A  (cytosol)
   Genes: WP_032456148.1 or SAG0311_RS116000
   KEGG R08381

4. Acyl-CoA:retinol O-acyltransferase
   Acyl coenzyme A + All-trans-Retinol ⇌ Retinyl Ester + Coenzyme A + proton  (cytosol)
   Genes: WP_032456148.1 or SAG0311_RS116000

Subsystem: Vitamin A metabolism